One subsystem of CP032419 (sDiegoMart/coralme), a genome-scale metabolic model of an organism or community that the file does not name: 3 reactions and 3 genes.
The model file names no subsystems; reactions are grouped by the subsystem or pathway that their identifiers have in BiGG, VMH, KEGG or MetaCyc, so a group may be only a fragment of its pathway.

1. Aldose reductase (methylglyoxal), EC 1.1.1.-, 1.1.1.346
   H+ + Nicotinamide adenine dinucleotide phosphate - reduced + Methylglyoxal -> Nicotinamide adenine dinucleotide phosphate + Acetol  (cytosol)
   Genes: G_PA14_53850
   Rhea 27986, 27987; KEGG R02528; MetaNetX MNXR95788

2. Hydroxyacylglutathione hydrolase, EC 3.1.2.6
   H2O + (R)-S-Lactoylglutathione -> H+ + D-Lactate + Reduced glutathione  (cytosol)
   Genes: G_PA14_41080
   Rhea 25245, 25246; KEGG R01736; MetaNetX MNXR100353

3. Lactoylglutathione lyase, EC 4.4.1.5
   Methylglyoxal + Reduced glutathione -> (R)-S-Lactoylglutathione  (cytosol)
   Genes: G_PA14_55130 or G_PA14_55130
   Rhea 19069, 19070; KEGG R02530; MetaNetX MNXR100355

Genes: G_PA14_53850, G_PA14_41080, G_PA14_55130

Subsystem: Methylglyoxal Metabolism